Organism: Saccharomyces cerevisiae S288C
Source: YMDB

Proteins:
Probable 1-acyl-sn-glycerol-3-phosphate acyltransferase (SLC1, YDL052C, P33333); Glycerol-3-phosphate O-acyltransferase 1 (GPT1, YBL011W, P32784); Glycerol-3-phosphate O-acyltransferase 2 (GPT2, YKR067W, P36148); Lysophospholipid acyltransferase (ALE1, YOR175C, Q08548); CDP-diacylglycerol--glycerol-3-phosphate 3-phosphatidyltransferase (PGS1, YCL004W, P25578); Phosphatidate cytidylyltransferase (CDS1, YBR029C, P38221); Cardiolipin synthase (CRD1, YDL142C, Q07560); Lipase 5 (TGL5, YOR081C, Q12043); Lipase 4 (TGL4, YKR089C, P36165); Phosphatidylglycerophosphatase GEP4, mitochondrial (GEP4, YHR100C, P38812); Taz1p (N1NWI7); Cld1p (N1P9W4); Mitochondrial distribution and morphology protein 35 (MDM35, YKL053C-A, O60200); Mitochondrial distribution and morphology protein 10 (MDM10, YAL010C, P18409); Maintenance of mitochondrial morphology protein 1 (MMM1, YLL006W, P41800); Mitochondrial distribution and morphology protein 34 (MDM34, YGL219C, P53083); Phosphatidate cytidylyltransferase, mitochondrial (TAM41, YGR046W, P53230); Protein UPS1, mitochondrial (UPS1, YLR193C, Q05776); Lysophosphatidic acid:oleoyl-CoA acyltransferase 1 (LOA1, YPR139C, Q06508); Mitochondrial distribution and morphology protein 12 (MDM12, YOL009C, Q92328)

Metabolites:
Coenzyme A; Glycerol 3-phosphate; Pyrophosphate; LPA(16:0/0:0); Cytidine triphosphate; Palmityl-CoA; Dihydroxyacetone phosphate; Cytidine monophosphate; NADPH; NADP; hexadec-2-enoyl-CoA; palmitoyl-CoA; hydron; water; phosphate; PA(16:0/16:1(9Z)); CL(10:0/15:0/15:1(11Z)/26:1(9Z)); 1-MLCL(0:0/16:0/16:0/16:0); 2-MLCL(16:0/16:0/16:0/0:0); CDP-DG(10:0/15:0); CDP-DG(15:1(11Z)/26:1(9Z)); PA(10:0/15:0); PGP(16:0/16:0); PG(16:0/16:0); Glycerone phosphate

Reactions of these enzymes among the pathway's metabolites:
1. PA(10:0/15:0) + Hydrogen Ion + Cytidine triphosphate => Pyrophosphate + CDP-DG(10:0/15:0); enzyme: Phosphatidate cytidylyltransferase (CDS1), Phosphatidate cytidylyltransferase, mitochondrial (TAM41)
2. CDP-DG(10:0/15:0) + Glycerol 3-phosphate => PGP(16:0/16:0) + Hydrogen Ion + Cytidine monophosphate; enzyme: CDP-diacylglycerol--glycerol-3-phosphate 3-phosphatidyltransferase (PGS1)
3. PGP(16:0/16:0) + water => phosphate + PG(16:0/16:0); enzyme: Phosphatidylglycerophosphatase GEP4, mitochondrial (GEP4)
4. PG(16:0/16:0) + CDP-DG(15:1(11Z)/26:1(9Z)) => Cytidine monophosphate + Hydrogen Ion + CL(10:0/15:0/15:1(11Z)/26:1(9Z)); enzyme: Cardiolipin synthase (CRD1)
5. CL(10:0/15:0/15:1(11Z)/26:1(9Z)) => 1-MLCL(0:0/16:0/16:0/16:0); enzyme: Cld1p (N1P9W4)
6. 2-MLCL(16:0/16:0/16:0/0:0) => CL(10:0/15:0/15:1(11Z)/26:1(9Z)); enzyme: Taz1p (N1NWI7)

Pathway: Cardiolipin Biosynthesis CL(10:0/15:0/15:1(11Z)/26:1(9Z)) (PW004781)